AGORA2 Lactobacillus iners UPII 60 B: Pyrimidine catabolism
Organism: Lactobacillus iners UPII 60 B
7 reactions and 8 genes.
Reactions are grouped by the subsystem they have in other AGORA2 strains.

reaction | equation | compartment | EC | gene rule | PMID
Cytosine Deaminase | cytosine + H2O + H+ → Ammonium + uracil | cytoplasm | 3.5.4.1 | WP_006730667.1 or HMPREF0523_RS03040 | -
Cytidine Deaminase | Cytidine + H2O + H+ → Ammonium + Uridine | cytoplasm | 3.5.4.5 | WP_006737834.1 or HMPREF0523_RS04830 | -
dCMP deaminase irreversible | dCMP + H2O + H+ → dUMP + Ammonium | cytoplasm | - | HMPREF0523_RS00295 | -
dCTP aminohydrolase (dUMP-forming) | dCTP + 2 H2O → dUMP + Ammonium + Diphosphate | cytoplasm | - | WP_006737834.1 | -
Deoxycytidine Deaminase | Deoxycytidine + H2O + H+ → Deoxyuridine + Ammonium | cytoplasm | 3.5.4.5 | WP_006737834.1 or HMPREF0523_RS04830 | -
DUTP Diphosphatase | dUTP + H2O → dUMP + H+ + Diphosphate | cytoplasm | 3.6.1.-, 3.6.1.23, 3.6.1.9 | HMPREF0523_RS03555 or HMPREF0523_RS03155 or WP_006731269.1 | -
5-Methylcytosine aminohydrolase | 5-Methylcytosine + H2O + H+ → Ammonium + Thymine | cytoplasm | 3.5.4.1 | HMPREF0523_RS03040 or WP_006730667.1 | -

Genes: WP_006730667.1, HMPREF0523_RS03040, WP_006737834.1, HMPREF0523_RS04830, HMPREF0523_RS00295, HMPREF0523_RS03555, HMPREF0523_RS03155, WP_006731269.1